AGORA 1.03 Ruminococcus sp. 5_1_39BFAA: Nucleotide interconversion
Organism: Ruminococcus sp. 5_1_39BFAA
54 reactions and 32 genes.

- AMP + ATP <=> 2 ADP in the cytosol. Adenylate Kinase (EC 2.7.4.3), encoded by 457412.4.peg.2821.
- AMP + GTP <=> ADP + GDP in the cytosol. Adentylate Kinase (GTP) (EC 2.7.4.10, 2.7.4.4), encoded by 457412.4.peg.2821.
- L-aspartate(1-) + GTP + IMP => N6-(1,2-Dicarboxyethyl)-AMP + GDP + 2 H+ + phosphate in the cytosol. Adenylosuccinate Synthase (EC 6.3.4.4), encoded by 457412.4.peg.744.
- H2O + adenosine 3,5-bismonophosphate(4-) => AMP + phosphate in the cytosol. 3, 5-Bisphosphate Nucleotidase (EC 3.1.3.7, 3.1.3.97), no gene assigned.
- ATP + Cytidine => ADP + CMP + H+ in the cytosol. ATPcytidine 5-Phosphotransferase (EC 2.7.1.213, 2.7.1.48), encoded by 457412.4.peg.2936.
- Cytidine + GTP => CMP + GDP + H+ in the cytosol. cytidine kinase (GTP) (EC 2.7.1.213, 2.7.1.48), encoded by 457412.4.peg.2936.
- ATP + CMP <=> ADP + CDP in the cytosol. Cytidylate Kinase (CMP) (EC 2.7.4.14, 2.7.4.25), encoded by 457412.4.peg.119 or 457412.4.peg.2354 or 457412.4.peg.2446 or 457412.4.peg.2472 or 457412.4.peg.2516 or 457412.4.peg.2954 or 457412.4.peg.3002 or 457412.4.peg.811 or 457412.4.peg.978.
- AMP + CTP <=> ADP + CDP in the cytosol. adenylate kinase (CTP), encoded by 457412.4.peg.2821.
- ATP + CDP <=> ADP + CTP in the cytosol. Nucleoside-Diphosphate Kinase (ATP:CDP) (EC 2.7.4.6), no gene assigned.
- CTP + Reduced thioredoxin => dCTP + H2O + Oxidized thioredoxin in the cytosol. ribonucleoside-triphosphate reductase (CTP) (EC 1.17.4.2), encoded by 457412.4.peg.2296 or 457412.4.peg.2317.
- AMP + dCTP <=> ADP + dCDP in the cytosol. adenylate kinase (dCTP), encoded by 457412.4.peg.2821.
- ATP + dCMP <=> ADP + dCDP in the cytosol. Cytidylate Kinase (dCMP) (EC 2.7.4.13, 2.7.4.14, 2.7.4.25), encoded by 457412.4.peg.119 or 457412.4.peg.2354 or 457412.4.peg.2446 or 457412.4.peg.2472 or 457412.4.peg.2516 or 457412.4.peg.2954 or 457412.4.peg.3002 or 457412.4.peg.811 or 457412.4.peg.978.
- ATP + dCDP <=> ADP + dCTP in the cytosol. Nucleoside-Diphosphate Kinase (ATP:dCDP) (EC 2.7.4.6), no gene assigned.
- ATP + dGMP <=> ADP + dGDP in the cytosol. Deoxyguanylate Kinase (dGMP:ATP) (EC 2.7.4.12, 2.7.4.13, 2.7.4.8), encoded by 457412.4.peg.1028.
- AMP + dGTP <=> ADP + dGDP in the cytosol. adenylate kinase (dGTP), encoded by 457412.4.peg.2821.
- ATP + dGDP <=> ADP + dGTP in the cytosol. Nucleoside-Diphosphate Kinase (ATP:dGDP) (EC 2.7.4.6), no gene assigned.
- dGTP + H2O => Deoxyguanosine + triphosphate(5-) in the cytosol. Nucleoside triphosphate tripolyhydrolase (EC 3.1.5.1), encoded by 457412.4.peg.2941.
- AMP + triphosphate(5-) <=> ADP + Diphosphate in the cytosol. adenylate kinase (Inorganic triphosphate) (EC 2.7.4.3), encoded by 457412.4.peg.2821.
- Deoxyuridine + phosphate <=> 2-Deoxy-D-ribose 1-phosphate + uracil in the cytosol. Deoxyuridine Phosphorylase (EC 2.4.2.1, 2.4.2.2, 2.4.2.3), encoded by 457412.4.peg.2140.
- H2O + IMP + NAD+ => H+ + NADH + Xanthosine 5-phosphate in the cytosol. IMP Dehydrogenase (EC 1.1.1.205), encoded by 457412.4.peg.1691 or 457412.4.peg.2313.
- ATP + L-glutamine + H2O + Xanthosine 5-phosphate => AMP + L-glutamate(1-) + GMP + 2 H+ + Diphosphate in the cytosol. GMP Synthase (EC 6.3.5.2), encoded by 457412.4.peg.1650.
- ATP + GMP <=> ADP + GDP in the cytosol. Guanylate Kinase (GMP:ATP) (EC 2.7.4.8), encoded by 457412.4.peg.1028.
- dATP + GMP <=> dADP + GDP in the cytosol. guanylate kinase (GMPdATP) (EC 2.7.4.8), encoded by 457412.4.peg.1028.
- AMP + dATP <=> ADP + dADP in the cytosol. adenylate kinase (dATP), encoded by 457412.4.peg.2821.
- ATP + dADP <=> ADP + dATP in the cytosol. Nucleoside-Diphosphate Kinase (ATP:dADP) (EC 2.7.4.6), no gene assigned.
- ATP + dAMP(2-) <=> ADP + dADP in the cytosol. ATP:AMP Phosphotransferase Ec:2.7.4.11, encoded by 457412.4.peg.2821.
- GMP + H2O => Guanosine + phosphate in the cytosol. 5-Nucleotidase (GMP) (EC 3.1.3.5), encoded by 457412.4.peg.2874.
- H2O + Xanthosine 5-phosphate => phosphate + xanthosine in the cytosol. 5-Nucleotidase (XMP) (EC 3.1.3.5), encoded by 457412.4.peg.2874.
- phosphate + xanthosine <=> alpha-D-Ribose 1-phosphate + Xanthine in the cytosol. Purine-Nucleoside Phosphorylase (Xanthosine) (EC 2.4.2.-, 2.4.2.1), encoded by 457412.4.peg.2140.
- Adenosine + phosphate <=> Adenine + alpha-D-Ribose 1-phosphate in the cytosol. Purine-Nucleoside Phosphorylase (Adenosine) (EC 2.4.2.1), encoded by 457412.4.peg.2140.
- Adenine + H2O + H+ => Hypoxanthine + Ammonium in the cytosol. adenine deaminase (EC 3.5.4.2), encoded by 457412.4.peg.1666.
- H2O + Hypoxanthine + NAD+ => H+ + NADH + Xanthine in the cytosol. hypoxanthine dehydrogenase (EC 1.17.1.4), encoded by 457412.4.peg.3305 or (457412.4.peg.72 and 457412.4.peg.73 and 457412.4.peg.74 and 457412.4.peg.76).
- ATP + GDP <=> ADP + GTP in the cytosol. Nucleoside-Diphosphate Kinase (ATP:GDP) (EC 2.7.4.6), no gene assigned.
- ATP + UDP <=> ADP + UTP in the cytosol. Nucleoside-Diphosphate Kinase (ATP:UDP) (EC 2.7.4.6), no gene assigned.
- ATP + Ammonium + UTP => ADP + CTP + 2 H+ + phosphate in the cytosol. CTP Synthase (NH3) (EC 6.3.4.2), encoded by 457412.4.peg.1293.
- Cytidine + UTP => CMP + H+ + UDP in the cytosol. UTPcytidine 5-phosphotransferase, encoded by 457412.4.peg.2936.
- Reduced thioredoxin + UTP => dUTP + H2O + Oxidized thioredoxin in the cytosol. ribonucleoside-triphosphate reductase (UTP) (EC 1.17.4.2), encoded by 457412.4.peg.2296 or 457412.4.peg.2317.
- AMP + dUTP <=> ADP + dUDP in the cytosol. adenylate kinase (dUTP), encoded by 457412.4.peg.2821.
- ATP + dUDP <=> ADP + dUTP in the cytosol. Nucleoside-Diphosphate Kinase (ATP:dUDP) (EC 2.7.4.6), no gene assigned.
- ATP + dUMP <=> ADP + dUDP in the cytosol. ATP:dUMP Phosphotransferase, encoded by 457412.4.peg.2952.
- AMP + UTP <=> ADP + UDP in the cytosol. Uridine triphosphate:AMP phosphotransferase, encoded by 457412.4.peg.2821.
- dAMP(2-) + H2O => 2-deoxyadenosine + phosphate in the cytosol. 5-Nucleotidase (dAMP) (EC 3.1.3.5, 3.1.3.89), encoded by 457412.4.peg.2874.
- AMP + H2O => Adenosine + phosphate in the cytosol. 5-Nucleotidase (AMP) (EC 3.1.3.5), encoded by 457412.4.peg.2874.
- dGMP + H2O => Deoxyguanosine + phosphate in the cytosol. 5-Nucleotidase (dGMP) (EC 3.1.3.5, 3.1.3.89), encoded by 457412.4.peg.2874.
- ATP + Reduced thioredoxin => dATP + H2O + Oxidized thioredoxin in the cytosol. ribonucleoside-triphosphate reductase (ATP) (EC 1.17.4.2), encoded by 457412.4.peg.2296 or 457412.4.peg.2317.
- GTP + Reduced thioredoxin => dGTP + H2O + Oxidized thioredoxin in the cytosol. ribonucleoside-triphosphate reductase (GTP) (EC 1.17.4.2), encoded by 457412.4.peg.2296 or 457412.4.peg.2317.
- ATP + H+ + sulfate => 5-adenylyl sulfate(2-) + Diphosphate in the cytosol. Sulfate Adenylyltransferase (EC 2.7.7.4), encoded by 457412.4.peg.1551 and 457412.4.peg.1552.
- dUMP + 5,10-Methylenetetrahydrofolate => 7,8-Dihydrofolate + dTMP in the cytosol. Thymidylate Synthase (EC 2.1.1.45), encoded by 457412.4.peg.1709.
- ATP + dTMP => ADP + dTDP in the cytosol. DTMP Kinase (EC 2.7.4.12, 2.7.4.13, 2.7.4.9), no gene assigned.
- AMP + dTTP <=> ADP + dTDP in the cytosol. adenylate kinase (dTTP), encoded by 457412.4.peg.2821.
- ATP + dTDP <=> ADP + dTTP in the cytosol. Nucleoside-Diphosphate Kinase (ATP:dTDP) (EC 2.7.4.6), no gene assigned.
- ATP + UMP <=> ADP + UDP in the cytosol. UMP Kinase (EC 2.7.4.14, 2.7.4.22, 2.7.4.4), encoded by 457412.4.peg.2952.
- Cytidine + ITP(3-) => CMP + H+ + IDP(3-) in the cytosol. ITPcytidine 5-phosphotransferase, encoded by 457412.4.peg.119 or 457412.4.peg.2354 or 457412.4.peg.2446 or 457412.4.peg.2472 or 457412.4.peg.2516 or 457412.4.peg.2954 or 457412.4.peg.3002 or 457412.4.peg.811 or 457412.4.peg.978.
- ATP + IDP(3-) <=> ADP + ITP(3-) in the cytosol. Nucleoside-Diphosphate Kinase (ATP:IDP) (EC 2.7.4.6), no gene assigned.

Genes: 457412.4.peg.1666, 457412.4.peg.2821, 457412.4.peg.744, 457412.4.peg.1293, 457412.4.peg.2936, 457412.4.peg.119, 457412.4.peg.2354, 457412.4.peg.2446, 457412.4.peg.2472, 457412.4.peg.2516, 457412.4.peg.2954, 457412.4.peg.3002, 457412.4.peg.811, 457412.4.peg.978, 457412.4.peg.1028, 457412.4.peg.2140, 457412.4.peg.1650, 457412.4.peg.3305, 457412.4.peg.72, 457412.4.peg.73, 457412.4.peg.74, 457412.4.peg.76, 457412.4.peg.1691, 457412.4.peg.2313, 457412.4.peg.2874, 457412.4.peg.2941, 457412.4.peg.2296, 457412.4.peg.2317, 457412.4.peg.1551, 457412.4.peg.1552, 457412.4.peg.1709, 457412.4.peg.2952